One subsystem of AGORA2 Staphylococcus aureus subsp aureus CIGC341D, a genome-scale metabolic model of Staphylococcus aureus subsp aureus CIGC341D, version 2.01: 5 reactions and 4 genes.

- ATP + H+ + Propionate -> Propinol adenylate + Diphosphate in the cytosol. Propanoate:CoA ligase (AMP-forming) irreversible, encoded by DH45_RS17265.
- Propinol adenylate + CoA <-> AMP + H+ + Propanoyl-CoA in the cytosol. Propinol Adenylate:Coa Ligase (AMP-Forming) Ec:6.2.1.17 Ec:6.2.1.1, encoded by DH45_RS17265. MetaNetX MNXR5630.
- ATP + D-glycerate -> 3-Phospho-D-glycerate + ADP + H+ in the cytosol. ATP:(R)-Glycerate 3-Phosphotransferase Ec:2.7.1.31, encoded by DH45_RS11155 or DH45_RS05785. MetaNetX MNXR2756.
- Isocitrate + NADP+ <-> oxalatosuccinate(3-) + H+ + NADPH in the cytosol. Isocitrate:NADP+ Oxidoreductase (Decarboxylating) Ec:1.1.1.42, encoded by DH45_RS17050. KEGG R01899; MetaNetX MNXR105340.
- oxalatosuccinate(3-) + H+ -> 2-Oxoglutarate + CO2 in the cytosol. Oxalosuccinate:NADP+ Oxidoreductase (Decarboxylating) Ec:1.1.1.42, encoded by DH45_RS17050. KEGG R00268; MetaNetX MNXR105305.

Subsystem: Unassigned